A KEGG organism pathway
Organism: Methanococcus maripaludis KA1 (Prokaryotes > Archaea > Methanobacteriota > Methanococcus)
Derived from the reference map by orthology, which does not show that the pathway is active here.

[Interactions and regulation (reference wiring, genes placed by orthology)]
- The complex of cheA + MMKA1_04320 [mcp]/MMKA1_10280 [mcp]/MMKA1_11110 [mcp] + cheW activates cheY and cheB by phosphorylation.
- cheB inhibits MMKA1_04320 [mcp]/MMKA1_10280 [mcp]/MMKA1_11110 [mcp] by demethylation.
- cheR activates MMKA1_04320 [mcp]/MMKA1_10280 [mcp]/MMKA1_11110 [mcp] by methylation.

[Genes]
- pstS (MMKA1_12670): phosphate ABC transporter periplasmic binding protein [K02040]
- MMKA1_02190: hypothetical protein [K05966; EC 2.4.2.52]
- glnB (MMKA1_00660): nitrogen regulatory protein P-II [K04751]
- glnB (MMKA1_00680): nitrogen regulatory protein P-II [K04751]
- glnB (MMKA1_00700): nitrogen regulatory protein P-II [K04751]
- glnA (MMKA1_13810): glutamine synthetase [K01915; EC 6.3.1.2]
- MMKA1_13870: hypothetical protein [K00626; EC 2.3.1.9]
- cheR (MMKA1_10290): chemotaxis protein CheR [K00575; EC 2.1.1.80]
- MMKA1_04320: putative chemotaxis sensory transducer [K03406]
- MMKA1_10280: methyl-accepting chemotaxis protein (MCP) precursor [K03406]
- MMKA1_11110: methyl-accepting chemotaxis protein [K03406]
- cheW (MMKA1_10230): chemotaxis protein CheW [K03408]
- cheA (MMKA1_10250): chemotaxis protein cheA [K03407; EC 2.7.13.3]
- cheY (MMKA1_10320): chemotaxis protein CheY [K03413]
- cheB (MMKA1_10240): chemotaxis response regulator protein-glutamate methylesterase [K03412; EC 3.1.1.61, 3.5.1.44]
- MMKA1_07580: putative UDP-N-acetylglucosamine 2-epimerase [K01791; EC 5.1.3.14]
- epsD (MMKA1_07590): NDP-N-acetyl-D-galactosaminuronic acid dehydrogenase [K02472; EC 1.1.1.336]

This pathway is Two-component system - Methanococcus maripaludis KA1.
KEGG pathway mmak02020
Class: Environmental Information Processing > Signal transduction

Two-component signal transduction systems enable bacteria to sense, respond, and adapt to changes in their environment or in their intracellular state. Each two-component system consists of a sensor protein-histidine kinase (HK) and a response regulator (RR). In the prototypical two-component pathway, the sensor HK phosphorylates its own conserved His residue in response to a signal(s) in the environment. Subsequently, the phosphoryl group of HK is transferred onto a specific Asp residue on the RR. The activated RR can then effect changes in cellular physiology, often by regulating gene expression. Two-component pathways thus often enable cells to sense and respond to stimuli by inducing changes in transcription.
